MCF-7 (SysBioChalmers/EnzymeConstrained_humanModels): Fatty acid biosynthesis (even-chain)
Organism: Homo sapiens
30 reactions and 5 genes.

reaction | equation | compartment | EC | gene rule | PMID
(arm) | acetyl-[ACP] + malonyl-[ACP] -> pmet_HMR_2152 | cytosol | - | OXSM or FASN | -
(No1) | acetoacetyl-[ACP] [cytosol] + H+ [cytosol] + NADPH [cytosol] + 8.05854e-07 prot_P49327 [extracellular] -> (R)-3-hydroxybutanoyl-[ACP] [cytosol] + NADP+ [cytosol] | several | - | FASN | -
(No1) | (R)-3-hydroxybutanoyl-[ACP] [cytosol] + 6.61376e-11 prot_P49327 [extracellular] -> but-2-enoyl-[ACP] [cytosol] + H2O [cytosol] | several | - | FASN | -
(arm) | but-2-enoyl-[ACP] + H+ + NADPH -> pmet_HMR_2155 | cytosol | - | PECR or MECR or FASN | -
(arm) | butyryl-[ACP] + malonyl-[ACP] -> pmet_HMR_2156 | cytosol | - | OXSM or FASN | -
(No1) | 3-oxohexanoyl-[ACP] [cytosol] + H+ [cytosol] + NADPH [cytosol] + 8.05854e-07 prot_P49327 [extracellular] -> D-3-hydroxyhexanoyl-[ACP] [cytosol] + NADP+ [cytosol] | several | - | FASN | -
(No1) | D-3-hydroxyhexanoyl-[ACP] [cytosol] + 6.61376e-11 prot_P49327 [extracellular] -> (2E)-hexenoyl-[ACP] [cytosol] + H2O [cytosol] | several | - | FASN | -
(No1) | (2E)-hexenoyl-[ACP] [cytosol] + H+ [cytosol] + NADPH [cytosol] + 8.05854e-07 prot_P49327 [extracellular] -> hexanoyl-[ACP] [cytosol] + NADP+ [cytosol] | several | - | FASN | -
(arm) | hexanoyl-[ACP] + malonyl-[ACP] -> pmet_HMR_2160 | cytosol | - | OXSM or FASN | -
(No1) | 3-oxooctanoyl-[ACP] [cytosol] + H+ [cytosol] + NADPH [cytosol] + 8.05854e-07 prot_P49327 [extracellular] -> (R)-3-hydroxyoctanoyl-[ACP] [cytosol] + NADP+ [cytosol] | several | - | FASN | -
(No1) | (R)-3-hydroxyoctanoyl-[ACP] [cytosol] + 6.61376e-11 prot_P49327 [extracellular] -> (2E)-octenoyl-[ACP] [cytosol] + H2O [cytosol] | several | - | FASN | -
(No1) | (2E)-octenoyl-[ACP] [cytosol] + H+ [cytosol] + NADPH [cytosol] + 8.05854e-07 prot_P49327 [extracellular] -> NADP+ [cytosol] + octanoyl-[ACP] [cytosol] | several | - | FASN | -
(arm) | malonyl-[ACP] + octanoyl-[ACP] -> pmet_HMR_2164 | cytosol | - | OXSM or FASN | -
(No1) | 3-oxodecanoyl-[ACP] [cytosol] + H+ [cytosol] + NADPH [cytosol] + 8.05854e-07 prot_P49327 [extracellular] -> (R)-3-hydroxydecanoyl-[ACP] [cytosol] + NADP+ [cytosol] | several | - | FASN | -
(No1) | (R)-3-hydroxydecanoyl-[ACP] [cytosol] + 6.61376e-11 prot_P49327 [extracellular] -> (2E)-decenoyl-[ACP] [cytosol] + H2O [cytosol] | several | - | FASN | -
(No1) | (2E)-decenoyl-[ACP] [cytosol] + H+ [cytosol] + NADPH [cytosol] + 8.05854e-07 prot_P49327 [extracellular] -> decanoyl-[ACP] [cytosol] + NADP+ [cytosol] | several | - | FASN | -
(arm) | decanoyl-[ACP] + malonyl-[ACP] -> pmet_HMR_2168 | cytosol | - | OXSM or FASN | -
(No1) | 3-oxododecanoyl-[ACP] [cytosol] + H+ [cytosol] + NADPH [cytosol] + 8.05854e-07 prot_P49327 [extracellular] -> D-3-hydroxydodecanoyl-[ACP] [cytosol] + NADP+ [cytosol] | several | - | FASN | -
(No1) | D-3-hydroxydodecanoyl-[ACP] [cytosol] + 6.61376e-11 prot_P49327 [extracellular] -> (2E)-dodecenoyl-[ACP] [cytosol] + H2O [cytosol] | several | - | FASN | -
(No1) | (2E)-dodecenoyl-[ACP] [cytosol] + H+ [cytosol] + NADPH [cytosol] + 8.05854e-07 prot_P49327 [extracellular] -> dodecanoyl-[ACP] [cytosol] + NADP+ [cytosol] | several | - | FASN | -
(arm) | dodecanoyl-[ACP] + malonyl-[ACP] -> pmet_HMR_2173 | cytosol | - | OXSM or FASN | -
(No1) | 3-oxotetradecanoyl-[ACP] [cytosol] + H+ [cytosol] + NADPH [cytosol] + 8.05854e-07 prot_P49327 [extracellular] -> HMA [cytosol] + NADP+ [cytosol] | several | - | FASN | -
(No1) | HMA [cytosol] + 6.61376e-11 prot_P49327 [extracellular] -> (2E)-tetradecenoyl-[ACP] [cytosol] + H2O [cytosol] | several | - | FASN | -
(No1) | (2E)-tetradecenoyl-[ACP] [cytosol] + H+ [cytosol] + NADPH [cytosol] + 8.05854e-07 prot_P49327 [extracellular] -> NADP+ [cytosol] + tetradecanoyl-[ACP] [cytosol] | several | - | FASN | -
(arm) | malonyl-[ACP] + tetradecanoyl-[ACP] -> pmet_HMR_2178 | cytosol | - | OXSM or FASN | -
(No1) | 3-oxohexadecanoyl-[ACP] [cytosol] + H+ [cytosol] + NADPH [cytosol] + 8.05854e-07 prot_P49327 [extracellular] -> (R)-3-hydroxypalmitoyl-[ACP] [cytosol] + NADP+ [cytosol] | several | - | FASN | -
(No1) | (R)-3-hydroxypalmitoyl-[ACP] [cytosol] + 6.61376e-11 prot_P49327 [extracellular] -> (2E)-hexadecenoyl-[ACP] [cytosol] + H2O [cytosol] | several | - | FASN | -
(No1) | (2E)-hexadecenoyl-[ACP] [cytosol] + H+ [cytosol] + NADPH [cytosol] + 8.05854e-07 prot_P49327 [extracellular] -> hexadecanoyl-[ACP] [cytosol] + NADP+ [cytosol] | several | - | FASN | -
(No1) | acetyl-CoA [cytosol] + ATP [cytosol] + H+ [cytosol] + HCO3- [cytosol] + 2.35405e-05 prot_O00763 [extracellular] -> ADP [cytosol] + malonyl-CoA [cytosol] + Pi [cytosol] | several | - | ACACB | -
(No1) | acetyl-CoA [mitochondria] + ATP [mitochondria] + H+ [mitochondria] + HCO3- [mitochondria] + 2.35405e-05 prot_O00763 [extracellular] -> ADP [mitochondria] + malonyl-CoA [mitochondria] + Pi [mitochondria] | several | - | ACACB | -

Genes: OXSM, FASN, PECR, MECR, ACACB